Model Exported from COBRA Toolbox (pwendering/COMMIT): genome-scale metabolic model of an organism or community that the file does not name
File Soil774.xml in the GitHub repository pwendering/COMMIT.

The model has 1930 reactions, 1109 metabolites and 911 genes. Metabolites by compartment: cytosol 967, extracellular space 142.
The model file names no subsystems; reactions are grouped by the subsystem or pathway that their identifiers have in BiGG, VMH, KEGG or MetaCyc, so a group may be only a fragment of its pathway.

Subsystems (reactions, genes):
- Reactions with no subsystem: 1588, 783
- Transport: 257, 159
- Exchange and demand reactions: 78, 0
- factor 420 biosynthesis: 2, 1
- lupulone and humulone biosynthesis: 1, 1
- superpathway of allantoin degradation in yeast: 1, 1
- Butanoate metabolism: 1, 1
- coenzyme B/coenzyme M regeneration V (formate-dependent): 1, 1
- ectoine degradation: 1, 2

Biomass reaction BIOMASS_Reaction: 0.00650293 Fe2+ + 0.214074 L-Proline + 0.000557809 Coenzyme A + 0.139553 UTP + 0.00504062 Calcium + 0.0917461 L-Histidine + 0.436303 L-Leucine + 0.245675 L-Threonine + 0.233442 L-Asparagine + 0.000330231 Zinc + 0.000215957 S-Adenosyl-L-methionine + 0.000215957 Pyridoxal 5'-phosphate + 0.000215957 5,10-Methylenetetrahydrofolate + 0.00756142 Fe3+ + 0.409798 L-Valine + 47.0666 H2O + 9.68419e-05 Menaquinol 8 + 0.000669178 Mn2+ + 0.281354 L-Isoleucine + 0.000215957 10-Formyltetrahydrofolate + 0.000215957 Thiamine diphosphate + 0.000215957 Riboflavin + 0.0253397 DATP + 0.59329 Glycine + 52.4155 ATP + 0.497466 L-Alanine + 0.000215957 Flavin adenine dinucleotide oxidized + 0.0261638 DGTP + 0.0261638 DCTP + 0.254849 L-Glutamine + 0.0253397 DTTP + 0.233442 L-Aspartate + 0.00504062 Chloride + 0.000432883 Nicotinamide adenine dinucleotide phosphate + 0.208303 GTP + 0.208977 L-Serine + 0.0886878 L-Cysteine + 0.004201 Sulfate + 0.148832 L-Methionine + 0.129292 CTP + 0.000686609 Cu2+ + 0.00840103 Magnesium + 0.286451 L-Arginine + 0.133541 L-Tyrosine + 0.332324 L-Lysine + 0.000215957 5,6,7,8-Tetrahydrofolate + 0.00177318 Nicotinamide adenine dinucleotide + 0.254849 L-Glutamate + 9.68419e-05 Co2+ + 0.0550478 L-Tryptophan + 0.189029 Potassium + 0.179414 L-Phenylalanine + 0.0968419 Undecaprenyl-diphospho-N-acetylmuramoyl-(N-acetylglucosamine)-L-ala-D-glu-meso-2,6-diaminopimeloyl-D-ala-D-ala => 52.2462 H+ + 0.749462 Diphosphate + 52.2462 ADP + 52.242 Phosphate + Biomass